AGORA2 Staphylococcus aureus M0210: Pentose phosphate pathway
Organism: Staphylococcus aureus M0210
20 reactions and 19 genes.

- ATP + 2-deoxy-D-ribose → 2-deoxy-D-ribose 5-phosphate(2-) + ADP + H+ in the cytosol. Deoxyribokinase (EC 2.7.1.15), encoded by B954_RS13490.
- 2-deoxy-D-ribose 5-phosphate(2-) ⇌ Acetaldehyde + Glyceraldehyde 3-phosphate in the cytosol. 2-Deoxy-D-ribose-5-phosphate acetaldehyde-lyase (EC 4.1.2.4), encoded by B954_RS12855 or B954_RS09435.
- Glyceraldehyde 3-phosphate + Sedoheptulose 7-phosphate ⇌ D-Erythrose 4-phosphate + D-Fructose 6-phosphate in the cytosol. Transaldolase (EC 2.2.1.2), encoded by 1224921.3.660_41.peg.
- Sedoheptulose 1,7-bisphosphate ⇌ Dihydroxyacetone phosphate + D-Erythrose 4-phosphate in the cytosol. Sedoheptulose 1,7-bisphosphate D-glyceraldehyde-3-phosphate-lyase (EC 4.1.2.13), encoded by B954_RS09375 or B954_RS11720.
- D-Erythrose 4-phosphate + D-xylulose 5-phosphate(2-) ⇌ D-Fructose 6-phosphate + Glyceraldehyde 3-phosphate in the cytosol. Transketolase (EC 2.2.1.1), encoded by 1224921.3.230_42.peg.
- alpha-D-Ribose 5-phosphate + D-xylulose 5-phosphate(2-) ⇌ Glyceraldehyde 3-phosphate + Sedoheptulose 7-phosphate in the cytosol. Transketolase (EC 2.2.1.1), encoded by 1224921.3.230_42.peg.
- ATP + Sedoheptulose 7-phosphate → ADP + H+ + Sedoheptulose 1,7-bisphosphate in the cytosol. ATPSedoheptulose 7-phosphate 1-phosphotransferase (EC 2.7.1.11), encoded by B954_RS06910.
- 2-Deoxy-D-ribose 1-phosphate ⇌ 2-deoxy-D-ribose 5-phosphate(2-) in the cytosol. 2-Deoxy-D-Ribose 1-Phosphate 1, 5-Phosphomutase Ec:5.4.2.7, encoded by B954_RS12860.
- D-Glucose 6-phosphate + NADP+ → 6-phospho-D-glucono-1,5-lactone + H+ + NADPH in the cytosol. glucose 6-phosphate dehydrogenase, encoded by B954_RS05980.
- 6-phospho-D-glucono-1,5-lactone + H2O → 6-Phospho-D-gluconate + H+ in the cytosol. 6-Phosphogluconolactonase (EC 3.1.1.31), encoded by 1224921.3.851_32.peg.
- 6-Phospho-D-gluconate + NADP+ → CO2 + NADPH + D-ribulose 5-phosphate(2-) in the cytosol. Phosphogluconate Dehydrogenase (EC 1.1.1.351, 1.1.1.44), encoded by 1224921.3.398_18.peg.
- D-ribulose 5-phosphate(2-) ⇌ D-xylulose 5-phosphate(2-) in the cytosol. Ribulose 5-Phosphate 3-Epimerase (EC 5.1.3.1), encoded by B954_RS04580.
- alpha-D-Ribose 5-phosphate ⇌ D-ribulose 5-phosphate(2-) in the cytosol. Ribose-5-Phosphate Isomerase (EC 5.3.1.6), encoded by B954_RS10400.
- ATP + D-gluconate → 6-Phospho-D-gluconate + ADP + H+ in the cytosol. gluconokinase (EC 2.7.1.12), encoded by B954_RS11215.
- alpha-D-Ribose 1-phosphate ⇌ alpha-D-Ribose 5-phosphate in the cytosol. Phosphopentomutase (EC 5.4.2.-, 5.4.2.2, 5.4.2.7), encoded by B954_RS12860.
- ATP + alpha-D-Ribose 5-phosphate ⇌ AMP + H+ + 5-Phospho-alpha-D-ribose 1-diphosphate in the cytosol. Phosphoribosylpyrophosphate Synthetase (EC 2.7.6.1), encoded by B954_RS14510.
- ATP + D-ribose → ADP + H+ + alpha-D-Ribose 5-phosphate in the cytosol. Ribokinase (EC 2.7.1.15), encoded by B954_RS13490.
- ATP + D-ribulose → ADP + H+ + D-ribulose 5-phosphate(2-) in the cytosol. D-Ribulokinase (EC 2.7.1.47), encoded by B954_RS14855.
- ATP + L-Ribulose → ADP + H+ + L-Ribulose 5-phosphate in the cytosol. L-ribulokinase (L-ribulose) (EC 2.7.1.16), encoded by B954_RS14855.
- NAD+ + xylitol ⇌ H+ + NADH + D-xylulose in the cytosol. Xylitol Dehydrogenase (D-Xyulose-Forming) (EC 1.1.1.9), encoded by B954_RS13410 or B954_RS13430.